One subsystem of Bacillus_subtilis_subsp._subtilis_str._168_SEED_model (yw595/SEED), a genome-scale metabolic model of Bacillus subtilis subsp. subtilis str. 168: 3 reactions and 3 genes.

1. Raffinose fructohydrolase, EC 3.2.1.26
   H2O + Melitose <-> D-Fructose + Melibiose  (cytosol)
   Genes: peg.3809

2. ATP:D-fructose 6-phosphotransferase, EC 2.7.1.1
   ATP + D-Fructose <-> ADP + D-fructose-6-phosphate  (cytosol)
   Genes: (peg.586) or (peg.617)

3. Sucrose 6-phosphate fructohydrolase, EC 3.2.1.26
   H2O + 6-Phosphosucrose <-> D-glucose-6-phosphate + D-Fructose  (cytosol)
   Genes: peg.3809

Genes: peg.3809, peg.586, peg.617

Subsystem: Sucrose utilization